One subsystem of ASYN (opencobra/COBRA.papers), a genome-scale metabolic model of Homo sapiens: 7 reactions and 5 genes.

1. RE2078
   Prostaglandin E2 ⇌ H2O + Prostaglandin-A2  (mitochondrion)
   Evidence: PMID 10200320, 234423

2. RE2958
   H2O + Prostaglandin I2 ⇌ 6-Oxo-Prostaglandin F1Alpha  (endoplasmic reticulum)
   Evidence: PMID 10534257

3. HMR 1318
   6-Oxo-Prostaglandin F1Alpha ⇌ H2O + Prostaglandin I2  (cytosol)

4. HMR 1321, EC 4.2.1.-
   H2O + Prostaglandin-A2 ⇌ Prostaglandin E2  (cytosol)
   Genes: RPP14 or SCARF2
   Evidence: PMID 10200320, 234423

5. Prostaglandin-H2 D-Isomerase [Precursor], EC 5.3.99.2
   Prostaglandin H2 ⇌ Prostaglandin D2  (cytosol)
   Genes: PTGDS or HPGDS
   Evidence: PMID 9065498, 9353279
   Note: noted on RER, but also cytoplasmic structures NJ

6. (5Z, 13E)- (15S)-9Alpha, 11Alpha, 15-Trihydroxyprosta-5, 13-Dienoate:NADP+ 11-Oxidoreductase, EC 1.1.1.188
   H+ + NADPH + Prostaglandin D2 ⇌ NADP+ + Prostaglandin F2Alpha  (cytosol)
   Genes: AKR1C3

7. HMR 1325, EC 1.1.1.188
   NAD+ + Prostaglandin F2Alpha → H+ + NADH + Prostaglandin H2  (cytosol)
   Genes: AKR1C3

Genes: PTGDS, HPGDS, RPP14, SCARF2, AKR1C3

Subsystem: Eicosanoid metabolism